Steroid degradation - Stenotrophomonas sp. LM091
KEGG pathway slm00984
Organism: Stenotrophomonas sp. LM091 (Prokaryotes > Bacteria > other Gammaproteobacteria > Stenotrophomonas)
Derived from the reference map by orthology, which does not show that the pathway is active here.
Class: Metabolism > Xenobiotics biodegradation and metabolism

## Reactions
* 3-[(3aS,4S,5R,7aS)-5-Hydroxy-7a-methyl-1-oxooctahydro-1H-inden-4-yl]-3-oxopropanoyl-CoA => Acetyl-CoA + (3aS,4S,5R,7aS)-5-Hydroxy-7a-methyl-1-oxooctahydro-1H-indene-4-carboxyl-CoA. 3-[(3aS,4S,5R,7aS)-5-Hydroxy-7a-methyl-1-oxooctahydro-1H-inden-4-yl]-3-oxopropanoyl-CoA + CoA <=> (3aS,4S,5R,7aS)-5-Hydroxy-7a-methyl-1-oxooctahydro-1H-indene-4-carboxyl-CoA + Acetyl-CoA (R13479, EC 2.3.1.16). Catalysed by acetyl-CoA acyltransferase: BIZ42_17625.
* 9-Carboxy-6-methyl-3,7-dioxononanoyl-CoA => Acetyl-CoA + 7-Carboxy-4-methyl-5-oxoheptanoyl-CoA. 9-Carboxy-6-methyl-3,7-dioxononanoyl-CoA + CoA <=> 7-Carboxy-4-methyl-5-oxoheptanoyl-CoA + Acetyl-CoA (R13483, EC 2.3.1.16). Catalysed by acetyl-CoA acyltransferase: BIZ42_17625.
* 3,24-Dioxocholest-4-en-26-oyl-CoA => Propanoyl-CoA + 3-Oxochol-4-en-24-oyl-CoA. 3,24-Dioxocholest-4-en-26-oyl-CoA + CoA <=> 3-Oxochol-4-en-24-oyl-CoA + Propanoyl-CoA (R13467, EC 2.3.1.16). Catalysed by acetyl-CoA acyltransferase: BIZ42_17625.
* 3,22-Dioxochol-4-en-24-oyl-CoA => Acetyl-CoA + 3-Oxopregnene-20-carboxyl-CoA. 3,22-Dioxochol-4-en-24-oyl-CoA + CoA <=> 3-Oxopregnene-20-carboxyl-CoA + Acetyl-CoA (R13471, EC 2.3.1.16). Catalysed by acetyl-CoA acyltransferase: BIZ42_17625.
